A KEGG organism pathway
Organism: Arthrobacter sp. ATCC 21022 (Prokaryotes > Bacteria > Actinomycetota > Paenarthrobacter)
The steps and any description are KEGG's general ones. This genome's genes are matched to them by orthology.
Only part of this genome's gene assignments is listed here.

[Genes]
* AUT26_05290: isocitrate dehydrogenase [K00031; EC 1.1.1.42]
* AUT26_10570: acyl-CoA dehydrogenase [K00232; EC 1.3.3.6]
* AUT26_16745: alanine--glyoxylate aminotransferase [K00830; EC 2.6.1.44, 2.6.1.45, 2.6.1.51]
* AUT26_05825: long-chain fatty acid--CoA ligase [K01897; EC 6.2.1.3]
* AUT26_07410: long-chain fatty acid--CoA ligase [K01897; EC 6.2.1.3]
* AUT26_13490: NADH pyrophosphatase [K03426; EC 3.6.1.22]
* AUT26_09980: catalase [K03781; EC 1.11.1.6]
* AUT26_15015: catalase [K03781; EC 1.11.1.6]
* AUT26_10325: superoxide dismutase [K04564; EC 1.15.1.1]

Name of this pathway: Peroxisome - Arthrobacter sp. ATCC 21022
KEGG pathway arz04146
Class: Cellular Processes > Transport and catabolism

Peroxisomes are essential organelles that play a key role in redox signalling and lipid homeostasis. They contribute to many crucial metabolic processes such as fatty acid oxidation, biosynthesis of ether lipids and free radical detoxification. The biogenesis of peroxisomes starts with the early peroxins PEX3, PEX16 and PEX19 and proceeds via several steps. The import of membrane proteins into peroxisomes needs PEX19 for recognition, targeting and insertion via docking at PEX3. Matrix proteins in the cytosol are recognized by peroxisomal targeting signals (PTS) and transported to the docking complex at the peroxisomal membrane. Peroxisomes' deficiencies lead to severe and often fatal inherited peroxisomal disorders (PD). PDs are usually classified in two groups. The first group is disorders of peroxisome biogenesis which include Zellweger syndrome, and the second group is single peroxisomal enzyme deficiencies.
